One subsystem of Path2Models BMID000000140743, a genome-scale metabolic model of Cellulomonas flavigena (strain ATCC 482 / DSM 20109 / NCIB 8073 / NRS 134): 15 reactions and 20 genes.
The model assigns no subsystems; reactions are grouped by the KEGG pathway of their KEGG reaction, so a group may be only a fragment of its pathway. Arrows are two-way because the pipeline did not curate directions.

1. Acetyl-CoA:acetyl-CoA C-acetyltransferase, EC 2.3.1.16, 2.3.1.9
   CoA + acetoacetyl-CoA(4-) <=> 2 acetyl-CoA(4-)  (intracellular)
   Genes: Cfla_2937
   KEGG R00238

2. acetyl-CoA:propanoyl-CoA 2-C-acetyltransferase, EC 2.3.1.16, 2.3.1.9
   CoA + 2-methylacetoacetyl-CoA(4-) <=> acetyl-CoA(4-) + propionyl-CoA(4-)  (intracellular)
   Genes: Cfla_1725
   KEGG R00927

3. Propanoyl-CoA:carbon-dioxide ligase (ADP-forming), EC 6.4.1.3
   H(+) + (S)-methylmalonyl-CoA(5-) + ADP + phosphate <=> ATP + bicarbonate + propionyl-CoA(4-)  (intracellular)
   Genes: Cfla_1041
   KEGG R01859

4. L-Isoleucine:oxygen oxidoreductase (deaminating), EC 1.4.3.2
   H2O + L-isoleucine zwitterion + dioxygen <=> NH4(+) + hydrogen peroxide + (S)-3-methyl-2-oxovalerate  (intracellular)
   Genes: Cfla_1168 or Cfla_1780 or Cfla_3604
   KEGG R02197

5. L-Isoleucine:2-oxoglutarate aminotransferase, EC 2.6.1.42, 2.6.1.67
   2-oxoglutarate + L-isoleucine zwitterion <=> (S)-3-methyl-2-oxovalerate + L-glutamate  (intracellular)
   Genes: Cfla_1168 or Cfla_1780 or Cfla_3604 or MetaCyc_GHDJ_1185_MONOMER or MetaCyc_GHDJ_3658_MONOMER
   KEGG R02199

6. R07603, EC 1.2.4.4
   2 H(+) + (S)-3-methyl-2-oxovalerate + Thiamine diphosphate <=> CO(2) + 2-Methyl-1-hydroxybutyl-TPP  (intracellular)
   Genes: Cfla_1032 or Cfla_1337 or Cfla_2100
   KEGG R07603

7. R07604, EC 1.2.4.4
   H(+) + [Dihydrolipoyllysine-residue (2-methylpropanoyl)transferase] S-(2-methylbutanoyl)dihydrolipoyllysine + Thiamine diphosphate <=> 2-Methyl-1-hydroxybutyl-TPP + Enzyme N6-(lipoyl)lysine  (intracellular)
   Genes: Cfla_1032 or Cfla_1337 or Cfla_2100
   KEGG R07604

8. enzyme N6-(dihydrolipoyl)lysine:NAD+ oxidoreductase, EC 1.8.1.4
   H(+) + NADH(2-) + Enzyme N6-(lipoyl)lysine <=> dihydrolipoylprotein + NAD(+)  (intracellular)
   Genes: Cfla_1032 or Cfla_1337 or Cfla_2100 or Cfla_1219 or Cfla_2101 or Cfla_2147 or Cfla_3380 or Cfla_3381 or Cfla_3382 or Cfla_3399
   KEGG R07618

9. (S)-2-methylbutanoyl-CoA:enzyme N6-(dihydrolipoyl)lysine S-(2-methylbutanoyl)transferase, EC 2.3.1.168
   dihydrolipoylprotein + 2-methylbutanoyl-CoA <=> CoA + [Dihydrolipoyllysine-residue (2-methylpropanoyl)transferase] S-(2-methylbutanoyl)dihydrolipoyllysine  (intracellular)
   Genes: Cfla_1032 or Cfla_1337 or Cfla_2100
   KEGG R03174

10. L-leucine:NAD+ oxidoreductase (deaminating), EC 1.4.1.9
   H(+) + NADH(2-) + NH4(+) + 4-methyl-2-oxopentanoate <=> L-leucine zwitterion + H2O + NAD(+)  (intracellular)
   Genes: Cfla_1168 or Cfla_1780 or Cfla_3604
   KEGG R01088

11. L-Leucine:2-oxoglutarate aminotransferase, EC 2.6.1.42, 2.6.1.6, 2.6.1.67
   4-methyl-2-oxopentanoate + L-glutamate <=> L-leucine zwitterion + 2-oxoglutarate  (intracellular)
   Genes: Cfla_1168 or Cfla_1780 or Cfla_3604 or MetaCyc_GHDJ_1185_MONOMER or MetaCyc_GHDJ_3658_MONOMER
   KEGG R01090

12. L-Valine:2-oxoglutarate aminotransferase, EC 2.6.1.42, 2.6.1.6
   3-methyl-2-oxobutanoate + L-glutamate <=> L-valine zwitterion + 2-oxoglutarate  (intracellular)
   Genes: Cfla_1168 or Cfla_1780 or Cfla_3604 or Cfla_0691 or MetaCyc_GHDJ_1185_MONOMER or MetaCyc_GHDJ_3658_MONOMER
   KEGG R01214

13. L-3-amino-isobutanoate:2-oxoglutarate aminotransferase, EC 2.6.1.22
   2-oxoglutarate + (S)-3-aminoisobutyric acid zwitterion <=> L-glutamate + (S)-methylmalonate semialdehyde  (intracellular)
   KEGG R04188

14. 3-Hydroxy-2-methylpropanoate:NAD+ oxidoreductase, EC 1.1.1.31, 1.1.1.35
   3-hydroxy-2-isobutyrate + NAD(+) <=> H(+) + NADH(2-) + (S)-methylmalonate semialdehyde  (intracellular)
   Genes: MetaCyc_GHDJ_187_MONOMER
   KEGG R05066

15. L-Valine:NAD+ oxidoreductase(deaminating), EC 1.4.1.23, 1.4.1.9
   H(+) + NADH(2-) + NH4(+) + 3-methyl-2-oxobutanoate <=> L-valine zwitterion + H2O + NAD(+)  (intracellular)
   Genes: Cfla_0691 or Cfla_1168 or Cfla_1780 or Cfla_3604
   KEGG R01434

Subsystem: Valine, leucine and isoleucine degradation